AGORA2 Streptococcus pneumoniae 2082170: Ubiquinone and other terpenoid-quinone biosynthesis
Organism: Streptococcus pneumoniae 2082170
22 reactions and 2 genes.

reaction | equation | compartment | EC | gene rule | PMID
2OMMBOX: oxidoreductase | 2-Octaprenyl-3-methyl-6-methoxy-1,4-benzoquinone + NADPH + O2 → H2O + NADP+ + 2-Octaprenyl-3-methyl-5-hydroxy-6-methoxy-1,4-benzoquinone | cytosol | 1.14.13.- | - | -
DMQMT2: 3-demethylubiquinone-9 3-o-methyltransferase | S-Adenosyl-L-methionine + 2-Octaprenyl-3-methyl-5-hydroxy-6-methoxy-1,4-benzoquinone ⇌ S-Adenosyl-L-homocysteine + Ubiquinone-8 | cytosol | 2.1.1.64 | - | -
AMMQT7rev: S-adenosylmethione:2-demthylmenaquinone methyltransferase (menaquinone 7), reversed | S-Adenosyl-L-homocysteine + H+ + Menaquinone 7 → 2-Demethylmenaquinone 7 + S-Adenosyl-L-methionine | cytosol | 2.1.1.163 | - | -
DHNAOT7: 1,4-dihydroxy-2-naphthoate polyprenyltransferase | 2-Demethylmenaquinone 7 + CO2 + NADH + Diphosphate → 1,4-Dihydroxy-2-naphthoate + all-trans-Heptaprenyl diphosphate + NAD+ | cytosol | 2.5.1.74 | - | -
DHNAOT4: 1,4-dihydroxy-2-naphthoate octaprenyltransferase | 1,4-Dihydroxy-2-naphthoate + H+ + all-trans-Octaprenyl diphosphate → 2-Demethylmenaquinol 8 + CO2 + Diphosphate | cytosol | 2.5.1.74 | - | -
AMMQT8r: S-adenosylmethione:2-demthylmenaquinone methyltransferase (menaquinone 8) | 2-Demethylmenaquinone 8 + S-Adenosyl-L-methionine ⇌ S-Adenosyl-L-homocysteine + H+ + Menaquinone 8 | cytosol | - | 914146.3.1745.peg | -
DMQMT: 3-Dimethylubiquinonol 3-methyltransferase | 2-Octaprenyl-3-methyl-5-hydroxy-6-methoxy-1,4-benzoquinol + S-Adenosyl-L-methionine → S-Adenosyl-L-homocysteine + H+ + Ubiquinol-8 | cytosol | 2.1.1.64 | - | -
OHPHM: 2-octaprenyl-6-hydroxyphenol methylase | 2-Octaprenyl-6-hydroxyphenol + S-Adenosyl-L-methionine → 2-Octaprenyl-6-methoxyphenol + S-Adenosyl-L-homocysteine + H+ | cytosol | 2.1.1.222, 2.1.1.64 | - | -
2OMPHH: 2-octaprenyl-6-methoxyphenol hydroxylase | 2-Octaprenyl-6-methoxyphenol + O2 → 2-Octaprenyl-6-methoxy-1,4-benzoquinone + H2O | cytosol | 1.14.13.- | - | -
OMPHHX3: 2-octaprenyl-6-methoxyphenol hydroxylase (anaerobic) | 2-Octaprenyl-6-methoxyphenol + 2 ATP + 3 H2O + NAD+ → 2-Octaprenyl-6-methoxy-1,4-benzoquinol + 2 ADP + 3 H+ + NADH + 2 phosphate | cytosol | 1.14.13.- | - | -
OMBZLM: 2-Octaprenyl-6-methoxy-benzoquinol methylase | 2-Octaprenyl-6-methoxy-1,4-benzoquinol + S-Adenosyl-L-methionine → 2-Octaprenyl-3-methyl-6-methoxy- 1,4-benzoquinol + S-Adenosyl-L-homocysteine + H+ | cytosol | 2.1.1.201 | - | -
OMMBLHX3: 2-Octaprenyl-3-methyl-6-methoxy-1,4-benzoquinol hydroxylase (anaerobic) | 2-Octaprenyl-3-methyl-6-methoxy- 1,4-benzoquinol + 2 ATP + 3 H2O + NAD+ → 2-Octaprenyl-3-methyl-5-hydroxy-6-methoxy-1,4-benzoquinol + 2 ADP + 3 H+ + NADH + 2 phosphate | cytosol | 1.14.13.- | - | -
CHRPL: Chorismate pyruvate lyase | chorismate → 4-hydroxybenzoate + Pyruvate | cytosol | 4.1.3.40 | - | -
HBZOPT: Hydroxybenzoate octaprenyltransferase | 4-hydroxybenzoate + all-trans-Octaprenyl diphosphate → 3-Octaprenyl-4-hydroxybenzoate + Diphosphate | cytosol | 2.5.1.39 | - | -
OPHBDC: Octaprenyl-hydroxybenzoate decarboxylase | 3-Octaprenyl-4-hydroxybenzoate + H+ → 2-Octaprenylphenol + CO2 | cytosol | 4.1.1.- | - | -
OPHHX3: 2-Octaprenylphenol hydroxylase (anaerobic) | 2-Octaprenylphenol + 2 ATP + 3 H2O + NAD+ → 2-Octaprenyl-6-hydroxyphenol + 2 ADP + 3 H+ + NADH + 2 phosphate | cytosol | - | - | -
2S6HCC: 2 succinyl 6 hydroxy 2 4 cyclohexadiene 1 carboxylate synthase | 2-Oxoglutarate + H+ + Isochorismate ⇌ 2-Succinyl-6-hydroxy-2,4-cyclohexadiene-1-carboxylate + CO2 + Pyruvate | cytosol | 4.2.99.20, 2.2.1.9 | - | -
SUCBZS: O-succinylbenzoate-CoA synthase | 2-Succinyl-6-hydroxy-2,4-cyclohexadiene-1-carboxylate → H2O + o-Succinylbenzoate | cytosol | 4.2.1.- | - | -
SUCBZL: o-succinylbenzoate-CoA ligase | ATP + CoA + o-Succinylbenzoate → AMP + Diphosphate + O-Succinylbenzoyl-CoA | cytosol | 6.2.1.26 | - | -
NPHS: naphthoate synthase | O-Succinylbenzoyl-CoA → CoA + 1,4-Dihydroxy-2-naphthoate | cytosol | 4.1.3.36 | - | -
ICHORS: isochorismate synthase | chorismate ⇌ Isochorismate | cytosol | 5.4.99.6 | - | -
SHCHCS3: 2-succinyl-6-hydroxy-2,4-cyclohexadiene-1-carboxylate synthase | 2-Succinyl-5-enolpyruvyl-6-hydroxy-3-cyclohexene-1-carboxylate → 2-Succinyl-6-hydroxy-2,4-cyclohexadiene-1-carboxylate + Pyruvate | cytosol | 4.2.99.20 | 914146.3.1104.peg | -

Genes: 914146.3.1745.peg, 914146.3.1104.peg